Lipopolysaccharide biosynthesis in an organism or community that the file does not name
Subsystem of CoolingWater_MM_SEED_model (rprops/Ramlibacter--CW), a genome-scale metabolic model of an organism or community that the file does not name. It holds 54 reactions and 31 genes.
The model file names no subsystems; reactions are grouped by the subsystem or pathway that their identifiers have in BiGG, VMH, KEGG or MetaCyc, so a group may be only a fragment of its pathway.

reaction | equation | compartment | EC | gene rule | PMID
phosphoenolpyruvate D arabinose 5 phosphate C 1 carboxyvinyltransferase phosphate hydrolysing 2 carboxy 2 oxoethyl forming c1 | H2O + Phosphoenolpyruvate + D-Arabinose5-phosphate => Phosphate + 3-Deoxy-D-manno-octulosonate8-phosphate | cytosol_1 | 2.5.1.55, 4.1.2.16 | Ga0182881_106616 | -
3 Deoxy D manno octulosonate 8 phosphate 8 phosphohydrolase c1 | H2O + 3-Deoxy-D-manno-octulosonate8-phosphate => KDO + Phosphate | cytosol_1 | 3.1.3.45 | unknown gene | -
CTP 3 deoxy D manno octulosonate cytidylyltransferase c1 | CTP + KDO => PPi + H+ + CMP-KDO | cytosol_1 | 2.7.7.38 | Ga0182881_110016 | -
CMP 3 deoxy D manno oct 2 ulosonate KDO lipid IVA 3 deoxy D manno oct 2 ulosonate transferase c1 | CMP-KDO + KDO-lipid IV(A) <=> CMP + H+ + kdo2-lipid iva | cytosol_1 | 2.4.99.13 | Ga0182881_11238 | -
Endotoxin Synthesis (lauroyl transferase) | kdo2-lipid iva + Dodecanoyl-ACP => ACP + Lauroyl-KDO2-lipid IV(A) | cytosol_1 | 2.3.1.-, 2.3.1.241 | unknown gene | -
Endotoxin Synthesis (myristoyl transferase) | Myristoyl-ACP + Lauroyl-KDO2-lipid IV(A) => ACP + kdo2-lipid a | cytosol_1 | 2.3.1.- | unknown gene | -
CMP 3 deoxy D manno oct 2 ulosonate lipid IVA 3 deoxy D manno oct 2 ulosonate transferase c1 | CMP-KDO + Lipid IV(A) <=> CMP + H+ + KDO-lipid IV(A) | cytosol_1 | 2.4.99.12 | Ga0182881_11238 | -
phosphoenolpyruvate D arabinose 5 phosphate C 1 carboxyvinyltransferase phosphate hydrolysing 2 carboxy 2 oxoethyl forming c2 | H2O + Phosphoenolpyruvate + D-Arabinose5-phosphate => Phosphate + 3-Deoxy-D-manno-octulosonate8-phosphate | cytosol_2 | 2.5.1.55, 4.1.2.16 | Ga0182890_106122 | -
3 Deoxy D manno octulosonate 8 phosphate 8 phosphohydrolase c2 | H2O + 3-Deoxy-D-manno-octulosonate8-phosphate => Phosphate + KDO | cytosol_2 | 3.1.3.45 | Ga0182890_107140 | -
CTP 3 deoxy D manno octulosonate cytidylyltransferase c2 | CTP + KDO => PPi + H+ + CMP-KDO | cytosol_2 | 2.7.7.38 | Ga0182890_1234 or Ga0182890_11785 | -
CMP 3 deoxy D manno oct 2 ulosonate lipid IVA 3 deoxy D manno oct 2 ulosonate transferase c2 | CMP-KDO + Lipid IV(A) => CMP + H+ + KDO-lipid IV(A) | cytosol_2 | 2.4.99.12 | unknown gene | -
CMP 3 deoxy D manno oct 2 ulosonate KDO lipid IVA 3 deoxy D manno oct 2 ulosonate transferase c2 | KDO-lipid IV(A) + CMP-KDO => H+ + kdo2-lipid iva + CMP | cytosol_2 | 2.4.99.13 | unknown gene | -
Endotoxin Synthesis (lauroyl transferase) | Dodecanoyl-ACP + kdo2-lipid iva => ACP + Lauroyl-KDO2-lipid IV(A) | cytosol_2 | 2.3.1.-, 2.3.1.241 | unknown gene | -
Endotoxin Synthesis (myristoyl transferase) | Lauroyl-KDO2-lipid IV(A) + Myristoyl-ACP => ACP + kdo2-lipid a | cytosol_2 | 2.3.1.- | unknown gene | -
phosphoenolpyruvate D arabinose 5 phosphate C 1 carboxyvinyltransferase phosphate hydrolysing 2 carboxy 2 oxoethyl forming c3 | H2O + Phosphoenolpyruvate + D-Arabinose5-phosphate => Phosphate + 3-Deoxy-D-manno-octulosonate8-phosphate | cytosol_3 | 2.5.1.55, 4.1.2.16 | Ga0182879_102810 | -
3 Deoxy D manno octulosonate 8 phosphate 8 phosphohydrolase c3 | H2O + 3-Deoxy-D-manno-octulosonate8-phosphate => Phosphate + KDO | cytosol_3 | 3.1.3.45 | Ga0182879_107638 | -
CTP 3 deoxy D manno octulosonate cytidylyltransferase c3 | CTP + KDO => PPi + H+ + CMP-KDO | cytosol_3 | 2.7.7.38 | Ga0182879_109350 or Ga0182879_10126 | -
CMP 3 deoxy D manno oct 2 ulosonate KDO lipid IVA 3 deoxy D manno oct 2 ulosonate transferase c3 | CMP-KDO + KDO-lipid IV(A) <=> CMP + H+ + kdo2-lipid iva | cytosol_3 | 2.4.99.13 | Ga0182879_10757 | -
Endotoxin Synthesis (lauroyl transferase) | kdo2-lipid iva + Dodecanoyl-ACP => Lauroyl-KDO2-lipid IV(A) + ACP | cytosol_3 | 2.3.1.-, 2.3.1.241 | Ga0182879_106231 or Ga0182879_106232 | -
Endotoxin Synthesis (myristoyl transferase) | Lauroyl-KDO2-lipid IV(A) + Myristoyl-ACP => kdo2-lipid a + ACP | cytosol_3 | 2.3.1.- | unknown gene | -
CMP 3 deoxy D manno oct 2 ulosonate lipid IVA 3 deoxy D manno oct 2 ulosonate transferase c3 | CMP-KDO + Lipid IV(A) <=> CMP + H+ + KDO-lipid IV(A) | cytosol_3 | 2.4.99.12 | Ga0182879_10757 | -
3 Hydroxytetradecanoly acyl carrier protein UDP N acetyl glucosamine 3 O 3 hydroxytetradecanoyltransferase c3 | UDP-N-acetylglucosamine + H+ + HMA => UDP-3-O-(beta-hydroxymyristoyl)-N-acetylglucosamine + ACP | cytosol_3 | 2.3.1.129 | Ga0182879_101213 | -
UDP 3 O 3R 3 hydroxymyristoyl N acetylglucosamine amidohydrolase c3 | H2O + UDP-3-O-(beta-hydroxymyristoyl)-N-acetylglucosamine <=> Acetate + UDP-3-O-(beta-hydroxymyristoyl)-D-glucosamine | cytosol_3 | 3.5.1.108 | Ga0182879_110026 | -
3R 3 hydroxymyristoyl acyl carrier protein UDP 3 O 3R 3 hydroxymyristoyl alpha D glucosamine N acetyltransferase c3 | UDP-3-O-(beta-hydroxymyristoyl)-D-glucosamine + HMA => UDP-2,3-bis(3-hydroxytetradecanoyl)glucosamine + ACP | cytosol_3 | 2.3.1.191 | Ga0182879_101211 | -
UDP 2 3 bis3 hydroxytetradecanoylglucosamine 2 3 bis 3 hydroxytetradecanoyl alpha D glucosaminyl 1 phosphate 2 3 bis3 hydroxytetradecanoyl glucosaminyltransferase c3 | UDP-2,3-bis(3-hydroxytetradecanoyl)glucosamine + Lipid X <=> UDP + Lipid A disaccharide | cytosol_3 | 2.4.1.182 | Ga0182879_101214 | -
ATP 2 3 2 3 tetrakis3 hydroxytetradecanoyl D glucosaminyl beta D 1 6 glucosaminyl alpha phosphate 4 O phosphotransferase c3 | ATP + Lipid A disaccharide <=> ADP + H+ + Lipid IV(A) | cytosol_3 | 2.7.1.130 | Ga0182879_109348 | -
UDP 2 3 bis3R 3 hydroxymyristoyl alpha D glucosamine 2 3 bis3R 3 hydroxymyristoyl beta D glucosaminyl 1 phosphate phosphohydrolase c3 | H2O + UDP-2,3-bis(3-hydroxytetradecanoyl)glucosamine => UMP + Lipid X + 2 H+ | cytosol_3 | 3.6.1.54 | unknown gene | -
D glycero beta D manno heptose 7 phosphate aldose ketose isomerase c1 | Sedoheptulose7-phosphate => D-Glycero-D-manno-heptose7-phosphate | cytosol_1 | 5.3.1.28 | unknown gene | -
ATP D glycero beta D manno heptose 7 phosphate 1 phosphotransferase c1 | D-Glycero-D-manno-heptose7-phosphate + ATP => D-Glycero-D-manno-heptose1-7-bisphosphate + ADP + H+ | cytosol_1 | 2.7.1.167 | unknown gene | -
D glycero beta D manno heptose 1 7 bisphosphate 7 phosphohydrolase c1 | H2O + D-Glycero-D-manno-heptose1-7-bisphosphate => Phosphate + D-Glycero-D-manno-heptose1-phosphate | cytosol_1 | 3.1.3.82 | unknown gene | -
ATP D glycero beta D manno heptose 1 phosphate adenylyltransferase c1 | ATP + D-Glycero-D-manno-heptose1-phosphate => PPi + ADP-D-glycero-D-manno-heptose | cytosol_1 | 2.7.7.70 | unknown gene | -
ADP D glycero D manno heptose 6 epimerase c1 | ADP-D-glycero-D-manno-heptose <=> ADP-L-glycero-D-manno-heptose | cytosol_1 | 5.1.3.20 | Ga0182881_11153 | -
D glycero beta D manno heptose 7 phosphate aldose ketose isomerase c2 | Sedoheptulose7-phosphate => D-Glycero-D-manno-heptose7-phosphate | cytosol_2 | 5.3.1.28 | unknown gene | -
ATP D glycero beta D manno heptose 7 phosphate 1 phosphotransferase c2 | ATP + D-Glycero-D-manno-heptose7-phosphate => H+ + ADP + D-Glycero-D-manno-heptose1-7-bisphosphate | cytosol_2 | 2.7.1.167 | unknown gene | -
D glycero beta D manno heptose 1 7 bisphosphate 7 phosphohydrolase c2 | H2O + D-Glycero-D-manno-heptose1-7-bisphosphate => Phosphate + D-Glycero-D-manno-heptose1-phosphate | cytosol_2 | 3.1.3.82 | unknown gene | -
ATP D glycero beta D manno heptose 1 phosphate adenylyltransferase c2 | D-Glycero-D-manno-heptose1-phosphate + ATP => ADP-D-glycero-D-manno-heptose + PPi | cytosol_2 | 2.7.7.70 | unknown gene | -
ADP D glycero D manno heptose 6 epimerase c2 | ADP-D-glycero-D-manno-heptose <=> ADP-L-glycero-D-manno-heptose | cytosol_2 | 5.1.3.20 | Ga0182890_10919 | -
D glycero beta D manno heptose 7 phosphate aldose ketose isomerase c3 | Sedoheptulose7-phosphate => D-Glycero-D-manno-heptose7-phosphate | cytosol_3 | 5.3.1.28 | unknown gene | -
ATP D glycero beta D manno heptose 7 phosphate 1 phosphotransferase c3 | D-Glycero-D-manno-heptose7-phosphate + ATP => ADP + H+ + D-Glycero-D-manno-heptose1-7-bisphosphate | cytosol_3 | 2.7.1.167 | unknown gene | -
D glycero beta D manno heptose 1 7 bisphosphate 7 phosphohydrolase c3 | D-Glycero-D-manno-heptose1-7-bisphosphate + H2O => Phosphate + D-Glycero-D-manno-heptose1-phosphate | cytosol_3 | 3.1.3.82 | unknown gene | -
ATP D glycero beta D manno heptose 1 phosphate adenylyltransferase c3 | D-Glycero-D-manno-heptose1-phosphate + ATP => PPi + ADP-D-glycero-D-manno-heptose | cytosol_3 | 2.7.7.70 | unknown gene | -
ADP D glycero D manno heptose 6 epimerase c3 | ADP-D-glycero-D-manno-heptose <=> ADP-L-glycero-D-manno-heptose | cytosol_3 | 5.1.3.20 | Ga0182879_105611 | -
3 Hydroxytetradecanoly acyl carrier protein UDP N acetyl glucosamine 3 O 3 hydroxytetradecanoyltransferase c1 | HMA + H+ + UDP-N-acetylglucosamine => ACP + UDP-3-O-(beta-hydroxymyristoyl)-N-acetylglucosamine | cytosol_1 | 2.3.1.129 | unknown gene | -
UDP 3 O 3R 3 hydroxymyristoyl N acetylglucosamine amidohydrolase c1 | UDP-3-O-(beta-hydroxymyristoyl)-N-acetylglucosamine + H2O => UDP-3-O-(beta-hydroxymyristoyl)-D-glucosamine + Acetate | cytosol_1 | 3.5.1.108 | unknown gene | -
3R 3 hydroxymyristoyl acyl carrier protein UDP 3 O 3R 3 hydroxymyristoyl alpha D glucosamine N acetyltransferase c1 | UDP-3-O-(beta-hydroxymyristoyl)-D-glucosamine + HMA => UDP-2,3-bis(3-hydroxytetradecanoyl)glucosamine + ACP | cytosol_1 | 2.3.1.191 | Ga0182881_110117 | -
UDP 2 3 bis3 hydroxytetradecanoylglucosamine 2 3 bis 3 hydroxytetradecanoyl alpha D glucosaminyl 1 phosphate 2 3 bis3 hydroxytetradecanoyl glucosaminyltransferase c1 | UDP-2,3-bis(3-hydroxytetradecanoyl)glucosamine + Lipid X <=> UDP + Lipid A disaccharide | cytosol_1 | 2.4.1.182 | Ga0182881_110229 | -
ATP 2 3 2 3 tetrakis3 hydroxytetradecanoyl D glucosaminyl beta D 1 6 glucosaminyl alpha phosphate 4 O phosphotransferase c1 | ATP + Lipid A disaccharide <=> ADP + H+ + Lipid IV(A) | cytosol_1 | 2.7.1.130 | Ga0182881_103864 | -
UDP 2 3 bis3R 3 hydroxymyristoyl alpha D glucosamine 2 3 bis3R 3 hydroxymyristoyl beta D glucosaminyl 1 phosphate phosphohydrolase c1 | H2O + UDP-2,3-bis(3-hydroxytetradecanoyl)glucosamine => 2 H+ + UMP + Lipid X | cytosol_1 | 3.6.1.54 | Ga0182881_114033 | -
3 Hydroxytetradecanoly acyl carrier protein UDP N acetyl glucosamine 3 O 3 hydroxytetradecanoyltransferase c2 | H+ + HMA + UDP-N-acetylglucosamine => ACP + UDP-3-O-(beta-hydroxymyristoyl)-N-acetylglucosamine | cytosol_2 | 2.3.1.129 | unknown gene | -
UDP 3 O 3R 3 hydroxymyristoyl N acetylglucosamine amidohydrolase c2 | UDP-3-O-(beta-hydroxymyristoyl)-N-acetylglucosamine + H2O => UDP-3-O-(beta-hydroxymyristoyl)-D-glucosamine + Acetate | cytosol_2 | 3.5.1.108 | unknown gene | -
3R 3 hydroxymyristoyl acyl carrier protein UDP 3 O 3R 3 hydroxymyristoyl alpha D glucosamine N acetyltransferase c2 | UDP-3-O-(beta-hydroxymyristoyl)-D-glucosamine + HMA => UDP-2,3-bis(3-hydroxytetradecanoyl)glucosamine + ACP | cytosol_2 | 2.3.1.191 | Ga0182890_11516 or Ga0182890_11789 | -
UDP 2 3 bis3 hydroxytetradecanoylglucosamine 2 3 bis 3 hydroxytetradecanoyl alpha D glucosaminyl 1 phosphate 2 3 bis3 hydroxytetradecanoyl glucosaminyltransferase c2 | UDP-2,3-bis(3-hydroxytetradecanoyl)glucosamine + Lipid X <=> UDP + Lipid A disaccharide | cytosol_2 | 2.4.1.182 | Ga0182890_10968 | -
ATP 2 3 2 3 tetrakis3 hydroxytetradecanoyl D glucosaminyl beta D 1 6 glucosaminyl alpha phosphate 4 O phosphotransferase c2 | ATP + Lipid A disaccharide <=> ADP + H+ + Lipid IV(A) | cytosol_2 | 2.7.1.130 | Ga0182890_109140 | -
UDP 2 3 bis3R 3 hydroxymyristoyl alpha D glucosamine 2 3 bis3R 3 hydroxymyristoyl beta D glucosaminyl 1 phosphate phosphohydrolase c2 | H2O + UDP-2,3-bis(3-hydroxytetradecanoyl)glucosamine => 2 H+ + UMP + Lipid X | cytosol_2 | 3.6.1.54 | Ga0182890_10213 | -